L-arginine degradation VI (arginase 2 pathway) in an organism or community that the file does not name
Subsystem of B_longum_NCC2705 (cumbof/muODE), a genome-scale metabolic model of an organism or community that the file does not name. It holds 6 reactions and 1 gene.

1. trans-4-Hydroxy-L-proline:NAD+ 5-oxidoreductase (rxn02356_c0), EC 1.5.1.2
   NAD + trans-4-Hydroxy-L-proline => 2 H+ + NADH + 3-Hydroxy-L-1-pyrroline-5-carboxylate  (cytosol)
   Genes: NC_004307_2_619

2. trans-4-Hydroxy-L-proline:NADP+ 5-oxidoreductase (rxn02358_c0), EC 1.5.1.2
   NADP + trans-4-Hydroxy-L-proline => 2 H+ + NADPH + 3-Hydroxy-L-1-pyrroline-5-carboxylate  (cytosol)
   Genes: NC_004307_2_619

3. L-glutamate 5-semialdehyde dehydratase (spontaneous) (rxn02374_c0)
   L-Glutamate5-semialdehyde => H+ + H2O + 1-Pyrroline-5-carboxylate  (cytosol)

4. L-Proline:NAD+ 5-oxidoreductase (rxn00929_c0), EC 1.5.1.2
   2 H+ + NADH + 1-Pyrroline-5-carboxylate => NAD + L-Proline  (cytosol)
   Genes: NC_004307_2_619

5. proline oxidase (rxn13741_c0), EC 1.5.1.2
   L-Proline + Ubiquinone-8 => H+ + 1-Pyrroline-5-carboxylate + Ubiquinol-8  (cytosol)
   Genes: NC_004307_2_619

6. L-Proline:NADP+ 5-oxidoreductase (rxn00931_c0), EC 1.5.1.2
   2 H+ + NADPH + 1-Pyrroline-5-carboxylate => NADP + L-Proline  (cytosol)
   Genes: NC_004307_2_619